Pathway: Oxidative phosphorylation - Enterococcus faecalis OG1RF
KEGG pathway efi00190
Organism: Enterococcus faecalis OG1RF (Prokaryotes > Bacteria > Bacilli > Enterococcus)
Derived from the reference map by orthology, which does not show that the pathway is active here.
Class: Metabolism > Energy metabolism

[Reactions]
Ubiquinone + NADH + H+ => Ubiquinol + NAD+. Ubiquinone + NADH + H+ + 4 H+ <=> Ubiquinol + NAD+ + 4 H+ (R11945, EC 7.1.1.2). Catalysed by NADH-quinone oxidoreductase subunit E: OG1RF_11176; NADH-quinone oxidoreductase subunit F: nuoF (OG1RF_11177).

[Other genes on the map]
ndh2 (OG1RF_11660): NADH dehydrogenase [K03885; EC 1.6.5.9]
ndh3 (OG1RF_12510): NADH dehydrogenase [K03885; EC 1.6.5.9]
cydA (OG1RF_11666): cytochrome D ubiquinol oxidase subunit I [K00425; EC 7.1.1.7]
cydB (OG1RF_11665): cytochrome D ubiquinol oxidase subunit II [K00426; EC 7.1.1.7]
atpA2 (OG1RF_11988): ATP synthase F1 sector alpha subunit [K02111; EC 7.1.2.2, 7.2.2.1]
atpD2 (OG1RF_11986): ATP synthase F1 sector beta subunit [K02112; EC 7.1.2.2, 7.2.2.1]
atpG (OG1RF_11987): ATP synthase F1 sector gamma subunit [K02115]
atpH (OG1RF_11989): ATP synthase F1 sector delta subunit [K02113]
atpC2 (OG1RF_11985): ATP synthase F1 sector epsilon subunit [K02114]
atpB2 (OG1RF_11992): ATP synthase F0 sector subunit A [K02108]
atpF3 (OG1RF_11990): ATP synthase F0 sector subunit B [K02109]
atpE2 (OG1RF_11991): ATP synthase F0 sector subunit C [K02110]
atpA (OG1RF_11213): ATP synthase F1 sector alpha subunit [K02117; EC 7.1.2.2, 7.2.2.1]
atpB (OG1RF_11214): proton (H+) or sodium (Na+) translocating V-type ATPase (V-ATPase), subunit B [K02118]
atpC (OG1RF_11211): proton (H+) or sodium (Na+) translocating V-type ATPase (V-ATPase), subunit C [K02119]
atpD (OG1RF_11215): V-type ATP synthase subunit D [K02120]
atpE (OG1RF_11210): proton (H+) or sodium (Na+) translocating V-type ATPase (V-ATPase), subunit E [K02121]
atpF2 (OG1RF_11212): V-type ATP synthase subunit F [K02122]
OG1RF_11207: V-type ATPase, subunit F [K02107]
atpI (OG1RF_11208): proton (H+) or sodium (Na+) translocating V-type ATPase (V-ATPase), subunit I [K02123]
atpK (OG1RF_11209): proton (H+) or sodium (Na+) translocating V-type ATPase (V-ATPase), subunit K [K02124]
ppaC (OG1RF_11327): inorganic diphosphatase [K15986; EC 3.6.1.1]

[Modules complete in this genome]
F-type ATPase, prokaryotes and chloroplasts (M00157)
V/A-type ATPase, prokaryotes (M00159)
